Aminosugar metabolism in an organism or community that the file does not name
Subsystem of Tepidimicrobiaceae_MAG_05_testmultiplegenomes (TheMEMOLab/SalmonMicrobialGenomeAtlas_SMGA), a genome-scale metabolic model of an organism or community that the file does not name. It holds 8 reactions and 10 genes.

- N-Acetyl-D-glucosamine 1-phosphate + H+ + UTP → Diphosphate + UDP-N-acetyl-alpha-D-glucosamine(2-) in the cytosol. UDP-N-Acetylglucosamine Diphosphorylase (EC 2.7.7.23), encoded by Tepidimicrobiaceae_MAG_05__testmultiplegenomes.RAST.CDS.993 and Tepidimicrobiaceae_MAG_05__testmultiplegenomes.RAST.CDS.993.
- UDP-N-acetyl-alpha-D-glucosamine(2-) ⇌ UDP-N-acetyl-D-mannosamine in the cytosol. UDP-N-acetylglucosamine 2-epimerase (EC 5.1.3.14), encoded by Tepidimicrobiaceae_MAG_05__testmultiplegenomes.RAST.CDS.583 or Tepidimicrobiaceae_MAG_05__testmultiplegenomes.RAST.CDS.1333.
- UDP-N-acetyl-D-mannosamine + Undecaprenyl diphospho N-acetyl-glucosamine ⇌ N-Acetyl-beta-D-mannosaminyl-1,4-N-acetyl-D- glucosaminyldiphosphoundecaprenol + H+ + UDP in the cytosol. beta-1,4-N-acetylmannosaminyltransferase, encoded by Tepidimicrobiaceae_MAG_05__testmultiplegenomes.RAST.CDS.797.
- H2O + UDP-N-acetyl-alpha-D-glucosamine(2-) ⇌ N-acetyl-D-mannosamine + H+ + UDP in the cytosol. UDP-N-acetyl-D-glucosamine 2-epimerase (Hydrolysis) (EC 3.2.1.183, 5.1.3.14, 5.1.3.7), encoded by Tepidimicrobiaceae_MAG_05__testmultiplegenomes.RAST.CDS.1333 or Tepidimicrobiaceae_MAG_05__testmultiplegenomes.RAST.CDS.583.
- (R)-3-Hydroxytetradecanoyl-[acyl-carrier protein] + UDP-N-acetyl-alpha-D-glucosamine(2-) ⇌ acyl carrier protein + UDP-3-O-(3-hydroxytetradecanoyl)-N-acetylglucosamine in the cytosol. UDP-N-acetylglucosamine acyltransferase (EC 2.3.1.129), encoded by Tepidimicrobiaceae_MAG_05__testmultiplegenomes.RAST.CDS.1497 or Tepidimicrobiaceae_MAG_05__testmultiplegenomes.RAST.CDS.652.
- Phosphoenolpyruvate + UDP-N-acetyl-alpha-D-glucosamine(2-) ⇌ phosphate + UDP-N-acetyl-3-O-(1-carboxyvinyl)-D-glucosamine in the cytosol. UDP-N-acetylglucosamine 1-carboxyvinyltransferase (EC 2.5.1.7), encoded by Tepidimicrobiaceae_MAG_05__testmultiplegenomes.RAST.CDS.1286 or Tepidimicrobiaceae_MAG_05__testmultiplegenomes.RAST.CDS.1320.
- D-Glucosamine 6-phosphate + H2O → D-Fructose 6-phosphate + Ammonium in the cytosol. Glucosamine-6-Phosphate Deaminase (EC 3.5.99.6), encoded by Tepidimicrobiaceae_MAG_05__testmultiplegenomes.RAST.CDS.940.
- D-Fructose 6-phosphate + L-glutamine → D-Glucosamine 6-phosphate + L-glutamate in the cytosol. Glutamine-Fructose-6-Phosphate Transaminase (EC 2.6.1.16), encoded by Tepidimicrobiaceae_MAG_05__testmultiplegenomes.RAST.CDS.1154.